AGORA2 Escherichia coli NE098: Vitamin B2 metabolism
Organism: Escherichia coli NE098
15 reactions and 20 genes.

reaction | equation | compartment | EC | gene rule | PMID
3,4-Dihydroxy-2-butanone-4-phosphate synthase | D-ribulose 5-phosphate(2-) -> 3,4-dihydroxy-2-butanone 4-phosphate + Formate + H+ | cytosol | 4.1.99.12 | 1005486.3.3926_6.peg | -
riboflavin synthase | 4-(1-D-Ribitylamino)-5-aminouracil + 3,4-dihydroxy-2-butanone 4-phosphate -> 6,7-Dimethyl-8-(1-D-ribityl)lumazine + 2 H2O + phosphate | cytosol | 2.5.1.9 | 1005486.3.617_8.peg | -
riboflavin synthase | 2 6,7-Dimethyl-8-(1-D-ribityl)lumazine -> 4-(1-D-Ribitylamino)-5-aminouracil + Riboflavin | cytosol | 2.5.1.9 | 1005486.3.2327_10.peg | -
Riboflavin Kinase | ATP + Riboflavin -> ADP + FMN + H+ | cytosol | 2.7.1.26 | 1005486.3.151_19_17.peg | -
Acid Phosphatase (FMN) | FMN + H2O -> phosphate + Riboflavin | cytosol | 3.1.3.2 | WP_000114286.1 or WP_000985542.1 | -
FMN Adenylyltransferase | ATP + FMN + H+ -> FAD + Diphosphate | cytosol | 2.7.7.2 | 1005486.3.151_19_17.peg | -
FMN reductase | FMN + H+ + NADH -> Reduced FMN + NAD+ | cytosol | 1.5.1.29 | BC02_RS06195 or WP_001028088.1 | -
diaminohydroxyphosphoribosylaminopryrimidine deaminase (25drapp) | 2,5-Diamino-6-(ribosylamino)-4-(3H)-pyrimidinone 5-phosphate + H2O + H+ -> 5-Amino-6-(5-phosphoribosylamino)uracil + Ammonium | cytosol | 3.5.4.26 | 1005486.3.616_2_5.peg | -
5-amino-6-(5-phosphoribosylamino)uracil reductase | 5-Amino-6-(5-phosphoribosylamino)uracil + H+ + NADPH -> 5-Amino-6-(5-phosphoribitylamino)uracil + NADP+ | cytosol | 1.1.1.193 | 1005486.3.616_2_5.peg | -
pyrimidine phosphatase | 5-Amino-6-(5-phosphoribitylamino)uracil + H2O -> 4-(1-D-Ribitylamino)-5-aminouracil + phosphate | cytosol | 3.1.3.- | WP_001302045.1 | -
Ferroxidase | 4 Fe2+ + 4 H+ + O2 -> 4 Fe3+ + 2 H2O | cytosol | 1.16.3.1 | BC02_RS05465 | -
GTP cyclohydrolase II | GTP + 3 H2O -> 2,5-Diamino-6-hydroxy-4-(5-phosphoribosylamino)-pyrimidine + Formate + 2 H+ + Diphosphate | cytosol | 3.5.4.25 | 1005486.3.1898.peg | -
diaminohydroxyphosphoribosylaminopyrimidine deaminase | 2,5-Diamino-6-hydroxy-4-(5-phosphoribosylamino)-pyrimidine + H2O + H+ -> 5-Amino-6-(5-phosphoribosylamino)uracil + Ammonium | cytosol | 3.5.4.26 | (BC02_RS03165 and BC02_RS03165) or (BC02_RS19865 or WP_010917852.1) | -
GTP diphosphokinase | ATP + GTP -> AMP + Guanosine 3-diphosphate 5-triphosphate + H+ | cytosol | 2.7.6.5 | BC02_RS19255 or BC02_RS23890 or WP_000226815.1 | -
5-Nucleotidase (dTMP) | H2O + NMN -> phosphate + N-Ribosylnicotinamide | cytosol | 3.1.3.35, 3.1.3.5, 3.1.3.89 | BC02_RS03500 or BC02_RS26350 | -